Murein Biosynthesis in an organism or community that the file does not name
Subsystem of SRR9205720.asm1 (Gibbons-Lab/2021_microbiome_course_data), a genome-scale metabolic model of an organism or community that the file does not name. It holds 15 reactions and 9 genes.
The model file names no subsystems; reactions are grouped by the subsystem or pathway that their identifiers have in BiGG, VMH, KEGG or MetaCyc, so a group may be only a fragment of its pathway.

- 2 Undecaprenyl-diphospho-N-acetylmuramoyl-(N-acetylglucosamine)-L-ala-D-glu-meso-2,6-diaminopimeloyl-D-ala-D-ala [cytosol] => 2 H+ [cytosol] + Two linked disacharide pentapeptide murein units (uncrosslinked, middle of chain) [periplasm] + 2 Undecaprenyl diphosphate [cytosol]. Murein polymerizing transglycosylase, encoded by k141_103_324 or k141_106_241 or k141_62_107 or k141_88_90 or (k141_103_324 and k141_62_107) or (k141_106_241 and k141_62_107) or (k141_62_107 and k141_88_90).
- Two linked disacharide pentapeptide murein units (uncrosslinked, middle of chain) => D-Alanine + Two disacharide linked murein units, pentapeptide crosslinked tetrapeptide (A2pm->D-ala) (middle of chain) in the periplasm. Murein crosslinking transpeptidase 1A:(A2pm->D-ala) (periplasm), encoded by k141_103_324 or k141_106_241 or k141_44_25 or k141_62_111.
- H2O + Two disacharide linked murein units, pentapeptide crosslinked tetrapeptide (A2pm->D-ala) (middle of chain) => D-Alanine + Two disacharide linked murein units, tetrapeptide corsslinked tetrapeptide (A2pm->D-ala) (middle of chain) in the periplasm. Murein D,D-carboxypeptidase (murein5px4p) (periplasm) (EC 3.4.16.4), encoded by k141_78_95.
- H2O + Two disacharide linked murein units, pentapeptide crosslinked tetrapeptide (A2pm->D-ala) (middle of chain) => D-Alanyl-D-alanine + Two disacharide linked murein units, tripeptide crosslinked tetrapeptide (A2pm->D-ala) (middle of chain) in the periplasm. Murein L,D-carboxypeptidase (murein5px4p) (periplasm) (EC 3.4.17.13), encoded by k141_60_106.
- Two linked disacharide pentapeptide murein units (uncrosslinked, middle of chain) => D-Alanyl-D-alanine + Two disacharide linked murein units, pentapeptide corsslinked tripeptide (A2pm->A2pm) (middle of chain) in the periplasm. Murein crosslinking transpeptidase 1B:(A2pm->A2pm) (periplasm), encoded by k141_103_324 or k141_106_241 or k141_44_25 or k141_60_106.
- H2O + Two disacharide linked murein units, pentapeptide corsslinked tripeptide (A2pm->A2pm) (middle of chain) => D-Alanyl-D-alanine + Two disacharide linked murein units, tripeptide crosslinked tripeptide (A2pm->A2pm) (middle of chain) in the periplasm. Murein L,D-carboxypeptidase (murein5px3p) (periplasm) (EC 3.4.17.13), encoded by k141_60_106.
- H2O + Two linked disacharide pentapeptide murein units (uncrosslinked, middle of chain) => D-Alanine + Two linked disacharide pentapeptide and tetrapeptide murein units (uncrosslinked, middle of chain) in the periplasm. Murein D,D-carboxypeptidase (murein5p5p) (periplasm) (EC 3.4.16.4), encoded by k141_78_95.
- H2O + Two linked disacharide pentapeptide and tetrapeptide murein units (uncrosslinked, middle of chain) => D-Alanine + Two linked disacharide tetrapeptide murein units (uncrosslinked, middle of chain) in the periplasm. Murein D,D-carboxypeptidase (murein5p4p) (periplasm) (EC 3.4.16.4), encoded by k141_78_95.
- H2O + Two linked disacharide tetrapeptide murein units (uncrosslinked, middle of chain) => D-Alanine + Two linked disacharide tetrapeptide and tripeptide murein units (uncrosslinked, middle of chain) in the periplasm. Murein L,D-carboxypeptidase (murein4p4p) (periplasm) (EC 3.4.17.13), encoded by k141_60_106.
- H2O + Two linked disacharide tetrapeptide and tripeptide murein units (uncrosslinked, middle of chain) => D-Alanine + Two linked disacharide tripeptide murein units (uncrosslinked, middle of chain) in the periplasm. Murein L,D-carboxypeptidase (murein4p3p) (periplasm) (EC 3.4.17.13), encoded by k141_60_106.
- H2O + Two linked disacharide pentapeptide murein units (uncrosslinked, middle of chain) => D-Alanyl-D-alanine + Two linked disacharide pentapeptide and tripeptide murein units (uncrosslinked, middle of chain) in the periplasm. Murein L,D-carboxypeptidase (murein5p5p) (periplasm) (EC 3.4.17.13), encoded by k141_60_106.
- H2O + Two linked disacharide pentapeptide and tripeptide murein units (uncrosslinked, middle of chain) => D-Alanine + Two linked disacharide tetrapeptide and tripeptide murein units (uncrosslinked, middle of chain) in the periplasm. Murein D,D-carboxypeptidase (murein5p3p) (periplasm) (EC 3.4.16.4), encoded by k141_78_95.
- Two linked disacharide pentapeptide murein units (uncrosslinked, middle of chain) [periplasm] + Undecaprenyl-diphospho-N-acetylmuramoyl-(N-acetylglucosamine)-L-ala-D-glu-meso-2,6-diaminopimeloyl-D-ala-D-ala [cytosol] => H+ [cytosol] + Three linked disacharide pentapeptide murein units (uncrosslinked, middle of chain) [periplasm] + Undecaprenyl diphosphate [cytosol]. Murein polymerizing transglycosylase 2 (three linked units), encoded by k141_103_324 or k141_106_241 or k141_107_68 or k141_62_107 or k141_88_90 or (k141_103_324 and k141_62_107) or (k141_106_241 and k141_62_107) or (k141_62_107 and k141_88_90).
- Three linked disacharide pentapeptide murein units (uncrosslinked, middle of chain) => 2 D-Alanine + Three disacharide linked murein units (pentapeptide crosslinked tetrapeptide (A2pm->D-ala) tetrapeptide corsslinked tetrapeptide (A2pm->D-ala)) (middle of chain) in the periplasm. Murein crosslinking transpeptidase 1A:(A2pm->D-ala) (periplasm), encoded by k141_103_324 or k141_106_241 or k141_44_25 or k141_62_111.
- H2O + Three disacharide linked murein units (pentapeptide crosslinked tetrapeptide (A2pm->D-ala) tetrapeptide corsslinked tetrapeptide (A2pm->D-ala)) (middle of chain) => D-Alanine + Three disacharide linked murein units (tetrapeptide crosslinked tetrapeptide (A2pm->D-ala) & tetrapeptide corsslinked tetrapeptide (A2pm->D-ala)) (middle of chain) in the periplasm. Murein D,D-carboxypeptidase (murein5px4px4p) (periplasm) (EC 3.4.16.4), encoded by k141_78_95.